GCF_964246095.1 (pascalaldo/bigg_models_data): Amino acids and related molecules
Organism: an organism or community that the file does not name
15 reactions and 10 genes.
The model file names no subsystems; reactions are grouped by the subsystem or pathway that their identifiers have in BiGG, VMH, KEGG or MetaCyc, so a group may be only a fragment of its pathway.

1. Tetrahydrodipicolinate acetyltransferase, EC 2.3.1.-, 2.3.1.89
   Acetyl-CoA + H2O + 2,3,4,5-Tetrahydrodipicolinate <=> N Acetyl L 2 amino 6 oxopimelate + CoA  (cytosol)
   Genes: CLOINNGCF_964246095_12520

2. Acetyl L L diaminopimelate aminotransferase
   N Acetyl L 2 amino 6 oxopimelate + L-Glutamate => N6 Acetyl LL 2 6 diaminopimelate + 2-Oxoglutarate  (cytosol)

3. N6 acetyl LL 2 6 diaminoheptanedioate amidohydrolase
   N6 Acetyl LL 2 6 diaminopimelate + H2O <=> LL-2,6-Diaminoheptanedioate + Acetate  (cytosol)

4. Histidinol phosphate transaminase, EC 2.6.1.9
   L-Glutamate + 3-(Imidazol-4-yl)-2-oxopropyl phosphate <=> 2-Oxoglutarate + L-Histidinol phosphate  (cytosol)
   Genes: CLOINNGCF_964246095_14105

5. D alanyl aminopeptidase, EC 3.4.13.22
   D-Alanyl-D-alanine + H2O => 2 D-Alanine  (extracellular space)
   Genes: CLOINNGCF_964246095_12800

6. Imidazole glycerol 3 phosphate synthase, EC 2.4.2.-, 4.1.3.-
   L-Glutamine + 5-[(5-phospho-1-deoxyribulos-1-ylamino)methylideneamino]-1-(5-phosphoribosyl)imidazole-4-carboxamide => 5-Amino-1-(5-Phospho-D-ribosyl)imidazole-4-carboxamide + D-erythro-1-(Imidazol-4-yl)glycerol 3-phosphate + L-Glutamate + H+  (cytosol)
   Genes: CLOINNGCF_964246095_14115

7. Imidazoleglycerol phosphate dehydratase, EC 4.2.1.19
   D-erythro-1-(Imidazol-4-yl)glycerol 3-phosphate => H2O + 3-(Imidazol-4-yl)-2-oxopropyl phosphate  (cytosol)
   Genes: CLOINNGCF_964246095_14100

8. Ornithine transacetylase, EC 2.3.1.35
   N2-Acetyl-L-ornithine + L-Glutamate <=> N-Acetyl-L-glutamate + L Ornithine  (cytosol)

9. Ornithine carbamoyltransferase, EC 2.1.3.3
   Carbamoyl phosphate + L Ornithine <=> L-Citrulline + H+ + Phosphate  (cytosol)
   Genes: CLOINNGCF_964246095_16180

10. Imidazolonepropionase, EC 3.5.2.7
   4-Imidazolone-5-propanoate + H2O => N-Formimidoyl-L-glutamate  (cytosol)
   Genes: CLOINNGCF_964246095_09590

11. L amino acid ligase  L glycine L glycine
   ATP + 2 Glycine => ADP + Glycylglycine + H+ + Phosphate  (cytosol)
   Genes: CLOINNGCF_964246095_20295

12. L methionine R oxide reductase  trdrd
   L methionine R oxide + Reduced thioredoxin => H2O + L-Methionine + Oxidized thioredoxin  (cytosol)

13. L methionine S oxide reductase  H2O2
   Hydrogen peroxide + L-Methionine => H2O + L Methionine S oxide  (cytosol)
   Genes: CLOINNGCF_964246095_12080

14. L methionine S oxide reductase  trdrd, EC 1.8.4.13, 1.8.4.14
   L Methionine S oxide + Reduced thioredoxin => H2O + L-Methionine + Oxidized thioredoxin  (cytosol)
   Genes: CLOINNGCF_964246095_05090 or CLOINNGCF_964246095_12080

15. Sulfinoalanine decarboxylase, EC 4.1.1.15, 4.1.1.29
   L-Cysteate + H+ => CO2 + Taurine  (cytosol)